A KEGG organism pathway
Organism: Klebsiella quasivariicola (Prokaryotes > Bacteria > Enterobacteria > Klebsiella)
Derived from the reference map by orthology, which does not show that the pathway is active here.
Only part of this genome's gene assignments is listed here.

Reaction sequence 1 (genes listed for only part of it):
(1) Palmitoyl-CoA => trans-Hexadec-2-enoyl-CoA. Palmitoyl-CoA + FAD <=> trans-Hexadec-2-enoyl-CoA + FADH2 (R01279, EC 1.3.99.-). Catalysed by acyl-CoA dehydrogenase: fadE (B8P98_22425).
(2) trans-Hexadec-2-enoyl-CoA <=> (S)-3-Hydroxyhexadecanoyl-CoA. (S)-3-Hydroxyhexadecanoyl-CoA <=> trans-Hexadec-2-enoyl-CoA + H2O (R04738, EC 4.2.1.17). Catalysed by enoyl-CoA hydratase: B8P98_15245; 3-hydroxyacyl-CoA dehydrogenase / enoyl-CoA hydratase / 3-hydroxybutyryl-CoA epimerase: B8P98_08105; 3-hydroxyacyl-CoA dehydrogenase / enoyl-CoA hydratase / 3-hydroxybutyryl-CoA epimerase / enoyl-CoA isomerase: fadB (B8P98_26540).
(3) (S)-3-Hydroxyhexadecanoyl-CoA <=> 3-Oxopalmitoyl-CoA. (S)-3-Hydroxyhexadecanoyl-CoA + NAD+ <=> 3-Oxopalmitoyl-CoA + NADH + H+ (R04737, EC 1.1.1.35). Catalysed by 3-hydroxyacyl-CoA dehydrogenase / enoyl-CoA hydratase / 3-hydroxybutyryl-CoA epimerase: B8P98_08105; 3-hydroxyacyl-CoA dehydrogenase / enoyl-CoA hydratase / 3-hydroxybutyryl-CoA epimerase / enoyl-CoA isomerase: fadB.
(4) 3-Oxopalmitoyl-CoA <=> Tetradecanoyl-CoA + Acetyl-CoA. Tetradecanoyl-CoA + Acetyl-CoA <=> CoA + 3-Oxopalmitoyl-CoA (R03991, EC 2.3.1.16). Catalysed by acetyl-CoA acyltransferase: fadI (B8P98_08100), fadA (B8P98_26545).
(5) Tetradecanoyl-CoA => trans-Tetradec-2-enoyl-CoA. Tetradecanoyl-CoA + FAD <=> trans-Tetradec-2-enoyl-CoA + FADH2 (R03990, EC 1.3.99.-). Catalysed by acyl-CoA dehydrogenase: fadE.
(6) trans-Tetradec-2-enoyl-CoA <=> (S)-3-Hydroxytetradecanoyl-CoA. (S)-3-Hydroxytetradecanoyl-CoA <=> trans-Tetradec-2-enoyl-CoA + H2O (R04740, EC 4.2.1.17). Catalysed by enoyl-CoA hydratase: B8P98_15245; 3-hydroxyacyl-CoA dehydrogenase / enoyl-CoA hydratase / 3-hydroxybutyryl-CoA epimerase: B8P98_08105; 3-hydroxyacyl-CoA dehydrogenase / enoyl-CoA hydratase / 3-hydroxybutyryl-CoA epimerase / enoyl-CoA isomerase: fadB.
(7) (S)-3-Hydroxytetradecanoyl-CoA <=> 3-Oxotetradecanoyl-CoA. (S)-3-Hydroxytetradecanoyl-CoA + NAD+ <=> 3-Oxotetradecanoyl-CoA + NADH (R04739, EC 1.1.1.35). Catalysed by 3-hydroxyacyl-CoA dehydrogenase / enoyl-CoA hydratase / 3-hydroxybutyryl-CoA epimerase: B8P98_08105; 3-hydroxyacyl-CoA dehydrogenase / enoyl-CoA hydratase / 3-hydroxybutyryl-CoA epimerase / enoyl-CoA isomerase: fadB.
(8) 3-Oxotetradecanoyl-CoA <=> Lauroyl-CoA + Acetyl-CoA. Lauroyl-CoA + Acetyl-CoA <=> CoA + 3-Oxotetradecanoyl-CoA (R03858, EC 2.3.1.16). Catalysed by acetyl-CoA acyltransferase: fadI, fadA.
(9) Lauroyl-CoA => 2-trans-Dodecenoyl-CoA. Lauroyl-CoA + FAD <=> 2-trans-Dodecenoyl-CoA + FADH2 (R03857, EC 1.3.99.-). Catalysed by acyl-CoA dehydrogenase: fadE.
(10) 2-trans-Dodecenoyl-CoA <=> (S)-3-Hydroxydodecanoyl-CoA. (S)-3-Hydroxydodecanoyl-CoA <=> 2-trans-Dodecenoyl-CoA + H2O (R04170, EC 4.2.1.17). Catalysed by enoyl-CoA hydratase: B8P98_15245; 3-hydroxyacyl-CoA dehydrogenase / enoyl-CoA hydratase / 3-hydroxybutyryl-CoA epimerase: B8P98_08105; 3-hydroxyacyl-CoA dehydrogenase / enoyl-CoA hydratase / 3-hydroxybutyryl-CoA epimerase / enoyl-CoA isomerase: fadB.
(11) (S)-3-Hydroxydodecanoyl-CoA <=> 3-Oxododecanoyl-CoA. (S)-3-Hydroxydodecanoyl-CoA + NAD+ <=> 3-Oxododecanoyl-CoA + NADH + H+ (R04741, EC 1.1.1.35). Catalysed by 3-hydroxyacyl-CoA dehydrogenase / enoyl-CoA hydratase / 3-hydroxybutyryl-CoA epimerase: B8P98_08105; 3-hydroxyacyl-CoA dehydrogenase / enoyl-CoA hydratase / 3-hydroxybutyryl-CoA epimerase / enoyl-CoA isomerase: fadB.
(12) 3-Oxododecanoyl-CoA <=> Decanoyl-CoA + Acetyl-CoA. Decanoyl-CoA + Acetyl-CoA <=> CoA + 3-Oxododecanoyl-CoA (R04742, EC 2.3.1.16). Catalysed by acetyl-CoA acyltransferase: fadI, fadA.
(13) Decanoyl-CoA => trans-Dec-2-enoyl-CoA. Decanoyl-CoA + FAD <=> trans-Dec-2-enoyl-CoA + FADH2 (R04754, EC 1.3.99.-). Catalysed by acyl-CoA dehydrogenase: fadE.
(14) trans-Dec-2-enoyl-CoA <=> (S)-Hydroxydecanoyl-CoA. (S)-Hydroxydecanoyl-CoA <=> trans-Dec-2-enoyl-CoA + H2O (R04744, EC 4.2.1.17). Catalysed by enoyl-CoA hydratase: B8P98_15245; 3-hydroxyacyl-CoA dehydrogenase / enoyl-CoA hydratase / 3-hydroxybutyryl-CoA epimerase: B8P98_08105; 3-hydroxyacyl-CoA dehydrogenase / enoyl-CoA hydratase / 3-hydroxybutyryl-CoA epimerase / enoyl-CoA isomerase: fadB.
(15) (S)-Hydroxydecanoyl-CoA <=> 3-Oxodecanoyl-CoA. Reaction R04743.
(16) 3-Oxodecanoyl-CoA <=> Octanoyl-CoA + Acetyl-CoA. Octanoyl-CoA + Acetyl-CoA <=> CoA + 3-Oxodecanoyl-CoA (R03778, EC 2.3.1.16). Catalysed by acetyl-CoA acyltransferase: fadI, fadA.
(17) Octanoyl-CoA => trans-Oct-2-enoyl-CoA. Octanoyl-CoA + FAD <=> trans-Oct-2-enoyl-CoA + FADH2 (R03777, EC 1.3.99.-). Catalysed by acyl-CoA dehydrogenase: fadE.
(18) trans-Oct-2-enoyl-CoA <=> (S)-3-Hydroxyoctanoyl-CoA. (S)-3-Hydroxyoctanoyl-CoA <=> trans-Oct-2-enoyl-CoA + H2O (R04746, EC 4.2.1.17). Catalysed by enoyl-CoA hydratase: B8P98_15245; 3-hydroxyacyl-CoA dehydrogenase / enoyl-CoA hydratase / 3-hydroxybutyryl-CoA epimerase: B8P98_08105; 3-hydroxyacyl-CoA dehydrogenase / enoyl-CoA hydratase / 3-hydroxybutyryl-CoA epimerase / enoyl-CoA isomerase: fadB.
(19) (S)-3-Hydroxyoctanoyl-CoA <=> 3-Oxooctanoyl-CoA. (S)-3-Hydroxyoctanoyl-CoA + NAD+ <=> 3-Oxooctanoyl-CoA + NADH + H+ (R04745, EC 1.1.1.35). Catalysed by 3-hydroxyacyl-CoA dehydrogenase / enoyl-CoA hydratase / 3-hydroxybutyryl-CoA epimerase: B8P98_08105; 3-hydroxyacyl-CoA dehydrogenase / enoyl-CoA hydratase / 3-hydroxybutyryl-CoA epimerase / enoyl-CoA isomerase: fadB.
(20) 3-Oxooctanoyl-CoA <=> Hexanoyl-CoA + Acetyl-CoA. Hexanoyl-CoA + Acetyl-CoA <=> CoA + 3-Oxooctanoyl-CoA (R04747, EC 2.3.1.16). Catalysed by acetyl-CoA acyltransferase: fadI, fadA.
(21) Hexanoyl-CoA => trans-Hex-2-enoyl-CoA. Hexanoyl-CoA + FAD <=> trans-Hex-2-enoyl-CoA + FADH2 (R04751, EC 1.3.99.-). Catalysed by acyl-CoA dehydrogenase: fadE.
(22) trans-Hex-2-enoyl-CoA <=> (S)-Hydroxyhexanoyl-CoA. (S)-Hydroxyhexanoyl-CoA <=> trans-Hex-2-enoyl-CoA + H2O (R04749, EC 4.2.1.17). Catalysed by enoyl-CoA hydratase: B8P98_15245; 3-hydroxyacyl-CoA dehydrogenase / enoyl-CoA hydratase / 3-hydroxybutyryl-CoA epimerase: B8P98_08105; 3-hydroxyacyl-CoA dehydrogenase / enoyl-CoA hydratase / 3-hydroxybutyryl-CoA epimerase / enoyl-CoA isomerase: fadB.
(23) (S)-Hydroxyhexanoyl-CoA <=> 3-Oxohexanoyl-CoA. (S)-Hydroxyhexanoyl-CoA + NAD+ <=> 3-Oxohexanoyl-CoA + NADH + H+ (R04748, EC 1.1.1.35). Catalysed by 3-hydroxyacyl-CoA dehydrogenase / enoyl-CoA hydratase / 3-hydroxybutyryl-CoA epimerase: B8P98_08105; 3-hydroxyacyl-CoA dehydrogenase / enoyl-CoA hydratase / 3-hydroxybutyryl-CoA epimerase / enoyl-CoA isomerase: fadB.
(24) 3-Oxohexanoyl-CoA <=> Butanoyl-CoA + Acetyl-CoA. Acetyl-CoA + Butanoyl-CoA <=> CoA + 3-Oxohexanoyl-CoA (R01177, EC 2.3.1.16, 2.3.1.9). Catalysed by acetyl-CoA C-acetyltransferase: B8P98_04690, B8P98_12140; acetyl-CoA acyltransferase: fadI, fadA.
(25) Butanoyl-CoA <=> Crotonoyl-CoA. Butanoyl-CoA + FAD <=> FADH2 + Crotonoyl-CoA (R01175, EC 1.3.99.-). Catalysed by acyl-CoA dehydrogenase: fadE.
(26) Crotonoyl-CoA <=> (S)-3-Hydroxybutanoyl-CoA. (S)-3-Hydroxybutanoyl-CoA <=> Crotonoyl-CoA + H2O (R03026, EC 4.2.1.17). Catalysed by enoyl-CoA hydratase: B8P98_15245; 3-hydroxyacyl-CoA dehydrogenase / enoyl-CoA hydratase / 3-hydroxybutyryl-CoA epimerase: B8P98_08105; 3-hydroxyacyl-CoA dehydrogenase / enoyl-CoA hydratase / 3-hydroxybutyryl-CoA epimerase / enoyl-CoA isomerase: fadB.
(27) (S)-3-Hydroxybutanoyl-CoA <=> Acetoacetyl-CoA. (S)-3-Hydroxybutanoyl-CoA + NAD+ <=> Acetoacetyl-CoA + NADH + H+ (R01975, EC 1.1.1.35). Catalysed by 3-hydroxyacyl-CoA dehydrogenase / enoyl-CoA hydratase / 3-hydroxybutyryl-CoA epimerase: B8P98_08105; 3-hydroxyacyl-CoA dehydrogenase / enoyl-CoA hydratase / 3-hydroxybutyryl-CoA epimerase / enoyl-CoA isomerase: fadB.
(28) Acetoacetyl-CoA <=> Acetyl-CoA. 2 Acetyl-CoA <=> CoA + Acetoacetyl-CoA (R00238, EC 2.3.1.16, 2.3.1.9). Catalysed by acetyl-CoA C-acetyltransferase: B8P98_04690, B8P98_12140; acetyl-CoA acyltransferase: fadI, fadA.

Reaction sequence 2 (genes listed for only part of it):
(1) Acetyl-[acyl-carrier protein] + Malonyl-[acyl-carrier protein] => Acetoacetyl-[acp]. Acetyl-[acyl-carrier protein] + Malonyl-[acyl-carrier protein] <=> Acetoacetyl-[acp] + CO2 + Acyl-carrier protein (R04355, EC 2.3.1.41). Catalysed by 3-oxoacyl-[acyl-carrier-protein] synthase I: B8P98_08155.
(2) Acetoacetyl-[acp] => (3R)-3-Hydroxybutanoyl-[acyl-carrier protein]. (3R)-3-Hydroxybutanoyl-[acyl-carrier protein] + NADP+ <=> Acetoacetyl-[acp] + NADPH + H+ (R04533, EC 1.1.1.100). Catalysed by 3-oxoacyl-[acyl-carrier protein] reductase: B8P98_09820, B8P98_10025, B8P98_22275.
(3) (3R)-3-Hydroxybutanoyl-[acyl-carrier protein] => But-2-enoyl-[acyl-carrier protein]. (3R)-3-Hydroxybutanoyl-[acyl-carrier protein] <=> But-2-enoyl-[acyl-carrier protein] + H2O (R04428, EC 4.2.1.59). Catalysed by 3-hydroxyacyl-[acyl-carrier-protein] dehydratase: fabZ (B8P98_22640).
(4) But-2-enoyl-[acyl-carrier protein] => Butyryl-[acp]. Reaction R04429 or R04430.
(5) Butyryl-[acp] + Malonyl-[acyl-carrier protein] => 3-Oxohexanoyl-[acp]. Butyryl-[acp] + Malonyl-[acyl-carrier protein] <=> 3-Oxohexanoyl-[acp] + CO2 + Acyl-carrier protein (R04952, EC 2.3.1.41). Catalysed by 3-oxoacyl-[acyl-carrier-protein] synthase I: B8P98_08155.
(6) 3-Oxohexanoyl-[acp] => (3R)-3-Hydroxyhexanoyl-[acyl-carrier protein]. (3R)-3-Hydroxyhexanoyl-[acyl-carrier protein] + NADP+ <=> 3-Oxohexanoyl-[acp] + NADPH + H+ (R04953, EC 1.1.1.100). Catalysed by 3-oxoacyl-[acyl-carrier protein] reductase: B8P98_09820, B8P98_10025, B8P98_22275.
(7) (3R)-3-Hydroxyhexanoyl-[acyl-carrier protein] => trans-Hex-2-enoyl-[acp]. (3R)-3-Hydroxyhexanoyl-[acyl-carrier protein] <=> trans-Hex-2-enoyl-[acp] + H2O (R04954, EC 4.2.1.59). Catalysed by 3-hydroxyacyl-[acyl-carrier-protein] dehydratase: fabZ.
(8) trans-Hex-2-enoyl-[acp] => Hexanoyl-[acp]. Reaction R04955 or R04956.
(9) Hexanoyl-[acp] + Malonyl-[acyl-carrier protein] => 3-Oxooctanoyl-[acp]. Hexanoyl-[acp] + Malonyl-[acyl-carrier protein] <=> 3-Oxooctanoyl-[acp] + CO2 + Acyl-carrier protein (R04957, EC 2.3.1.41). Catalysed by 3-oxoacyl-[acyl-carrier-protein] synthase I: B8P98_08155.
(10) 3-Oxooctanoyl-[acp] => (3R)-3-Hydroxyoctanoyl-[acyl-carrier protein]. (3R)-3-Hydroxyoctanoyl-[acyl-carrier protein] + NADP+ <=> 3-Oxooctanoyl-[acp] + NADPH + H+ (R04536, EC 1.1.1.100). Catalysed by 3-oxoacyl-[acyl-carrier protein] reductase: B8P98_09820, B8P98_10025, B8P98_22275.
(11) (3R)-3-Hydroxyoctanoyl-[acyl-carrier protein] => trans-Oct-2-enoyl-[acp]. (3R)-3-Hydroxyoctanoyl-[acyl-carrier protein] <=> trans-Oct-2-enoyl-[acp] + H2O (R04537, EC 4.2.1.59). Catalysed by 3-hydroxyacyl-[acyl-carrier-protein] dehydratase: fabZ.
(12) trans-Oct-2-enoyl-[acp] => Octanoyl-[acp]. Reaction R04958 or R04959.
(13) Octanoyl-[acp] + Malonyl-[acyl-carrier protein] => 3-Oxodecanoyl-[acp]. Octanoyl-[acp] + Malonyl-[acyl-carrier protein] <=> 3-Oxodecanoyl-[acp] + CO2 + Acyl-carrier protein (R04960, EC 2.3.1.41). Catalysed by 3-oxoacyl-[acyl-carrier-protein] synthase I: B8P98_08155.
(14) 3-Oxodecanoyl-[acp] => (3R)-3-Hydroxydecanoyl-[acyl-carrier protein]. (3R)-3-Hydroxydecanoyl-[acyl-carrier protein] + NADP+ <=> 3-Oxodecanoyl-[acp] + NADPH (R04534, EC 1.1.1.100). Catalysed by 3-oxoacyl-[acyl-carrier protein] reductase: B8P98_09820, B8P98_10025, B8P98_22275.
(15) (3R)-3-Hydroxydecanoyl-[acyl-carrier protein] => trans-Dec-2-enoyl-[acp]. (3R)-3-Hydroxydecanoyl-[acyl-carrier protein] <=> trans-Dec-2-enoyl-[acp] + H2O (R04535, EC 4.2.1.59). Catalysed by 3-hydroxyacyl-[acyl-carrier-protein] dehydratase: fabZ.
(16) trans-Dec-2-enoyl-[acp] => Decanoyl-[acp]. Reaction R04961 or R04962.
(17) Decanoyl-[acp] + Malonyl-[acyl-carrier protein] => 3-Oxododecanoyl-[acp]. Decanoyl-[acp] + Malonyl-[acyl-carrier protein] <=> 3-Oxododecanoyl-[acp] + CO2 + Acyl-carrier protein (R04963, EC 2.3.1.41). Catalysed by 3-oxoacyl-[acyl-carrier-protein] synthase I: B8P98_08155.
(18) 3-Oxododecanoyl-[acp] => (3R)-3-Hydroxydodecanoyl-[acyl-carrier protein]. (3R)-3-Hydroxydodecanoyl-[acyl-carrier protein] + NADP+ <=> 3-Oxododecanoyl-[acp] + NADPH + H+ (R04964, EC 1.1.1.100). Catalysed by 3-oxoacyl-[acyl-carrier protein] reductase: B8P98_09820, B8P98_10025, B8P98_22275.
(19) (3R)-3-Hydroxydodecanoyl-[acyl-carrier protein] => trans-Dodec-2-enoyl-[acp]. (3R)-3-Hydroxydodecanoyl-[acyl-carrier protein] <=> trans-Dodec-2-enoyl-[acp] + H2O (R04965, EC 4.2.1.59). Catalysed by 3-hydroxyacyl-[acyl-carrier-protein] dehydratase: fabZ.
(20) trans-Dodec-2-enoyl-[acp] => Dodecanoyl-[acyl-carrier protein]. Reaction R04724 or R04725.
(21) Dodecanoyl-[acyl-carrier protein] + Malonyl-[acyl-carrier protein] => 3-Oxotetradecanoyl-[acp]. Dodecanoyl-[acyl-carrier protein] + Malonyl-[acyl-carrier protein] <=> 3-Oxotetradecanoyl-[acp] + CO2 + Acyl-carrier protein (R04726, EC 2.3.1.41). Catalysed by 3-oxoacyl-[acyl-carrier-protein] synthase I: B8P98_08155.
(22) 3-Oxotetradecanoyl-[acp] => (3R)-3-Hydroxytetradecanoyl-[acyl-carrier protein]. (3R)-3-Hydroxytetradecanoyl-[acyl-carrier protein] + NADP+ <=> 3-Oxotetradecanoyl-[acp] + NADPH + H+ (R04566, EC 1.1.1.100). Catalysed by 3-oxoacyl-[acyl-carrier protein] reductase: B8P98_09820, B8P98_10025, B8P98_22275.
(23) (3R)-3-Hydroxytetradecanoyl-[acyl-carrier protein] => trans-Tetradec-2-enoyl-[acp]. (3R)-3-Hydroxytetradecanoyl-[acyl-carrier protein] <=> trans-Tetradec-2-enoyl-[acp] + H2O (R04568, EC 4.2.1.59). Catalysed by 3-hydroxyacyl-[acyl-carrier-protein] dehydratase: fabZ.
(24) trans-Tetradec-2-enoyl-[acp] => Tetradecanoyl-[acp]. Reaction R04966 or R04967.
(25) Tetradecanoyl-[acp] + Malonyl-[acyl-carrier protein] => 3-Oxohexadecanoyl-[acp]. Tetradecanoyl-[acp] + Malonyl-[acyl-carrier protein] <=> 3-Oxohexadecanoyl-[acp] + CO2 + Acyl-carrier protein (R04968, EC 2.3.1.41). Catalysed by 3-oxoacyl-[acyl-carrier-protein] synthase I: B8P98_08155.
(26) 3-Oxohexadecanoyl-[acp] => (3R)-3-Hydroxypalmitoyl-[acyl-carrier protein]. (3R)-3-Hydroxypalmitoyl-[acyl-carrier protein] + NADP+ <=> 3-Oxohexadecanoyl-[acp] + NADPH + H+ (R04543, EC 1.1.1.100). Catalysed by 3-oxoacyl-[acyl-carrier protein] reductase: B8P98_09820, B8P98_10025, B8P98_22275.
(27) (3R)-3-Hydroxypalmitoyl-[acyl-carrier protein] => trans-Hexadec-2-enoyl-[acp]. (3R)-3-Hydroxypalmitoyl-[acyl-carrier protein] <=> trans-Hexadec-2-enoyl-[acp] + H2O (R04544, EC 4.2.1.59). Catalysed by 3-hydroxyacyl-[acyl-carrier-protein] dehydratase: fabZ.
(28) trans-Hexadec-2-enoyl-[acp] => Hexadecanoyl-[acp]. Reaction R04969 or R04970.

Reaction sequence 3 (genes listed for only part of it):
(1) Acetyl-CoA => Malonyl-CoA. ATP + Acetyl-CoA + HCO3- <=> ADP + Orthophosphate + Malonyl-CoA (R00742, EC 6.4.1.2). Catalysed by acetyl-CoA carboxylase, biotin carboxylase subunit: accC (B8P98_02345); acetyl-CoA carboxylase carboxyl transferase subunit alpha: accA (B8P98_22615); acetyl-CoA carboxylase carboxyl transferase subunit beta: accD (B8P98_08215); acetyl-CoA carboxylase biotin carboxyl carrier protein: accB (B8P98_02350).
(2) Malonyl-CoA => Malonyl-[acyl-carrier protein]. Malonyl-CoA + Acyl-carrier protein <=> CoA + Malonyl-[acyl-carrier protein] (R01626, EC 2.3.1.39). Catalysed by [acyl-carrier-protein] S-malonyltransferase: fabD (B8P98_17790).
(3) From the substrate of step 1: Acetyl-CoA => Acetyl-[acyl-carrier protein]. Reaction R01624.
(4) Acetyl-[acyl-carrier protein] + Malonyl-[acyl-carrier protein] => Acetoacetyl-[acp]. Reaction R04355 (B8P98_08155), as in step 1 of reaction sequence 2.

Further reactions:
- Hexadecanoyl-[acp] => 3-Oxostearoyl-[acp]. Hexadecanoyl-[acp] + Malonyl-[acyl-carrier protein] <=> 3-Oxostearoyl-[acp] + Acyl-carrier protein + CO2 (R07762, EC 2.3.1.41). Catalysed by 3-oxoacyl-[acyl-carrier-protein] synthase I: B8P98_08155.
- 3-Oxostearoyl-[acp] => (3R)-3-Hydroxyoctadecanoyl-[acyl-carrier protein]. 3-Oxostearoyl-[acp] + NADPH + H+ <=> (3R)-3-Hydroxyoctadecanoyl-[acyl-carrier protein] + NADP+ (R07763, EC 1.1.1.100). Catalysed by 3-oxoacyl-[acyl-carrier protein] reductase: B8P98_09820, B8P98_10025, B8P98_22275.
- (3R)-3-Hydroxyoctadecanoyl-[acyl-carrier protein] => (2E)-Octadecenoyl-[acp]. (3R)-3-Hydroxyoctadecanoyl-[acyl-carrier protein] <=> (2E)-Octadecenoyl-[acp] + H2O (R07764, EC 2.3.1.-, 4.2.1.-). Catalysed by 3-hydroxyacyl-[acyl-carrier-protein] dehydratase: fabZ.

The pathway described above: Fatty acid metabolism - Klebsiella quasivariicola
KEGG pathway kqv01212
Class: Pathway map

Modules complete in this genome:
- Fatty acid biosynthesis, elongation (M00083)
- beta-Oxidation (M00087)
